ecModel (Yeast-Species-GEMs, ec_yHMPu5000034710_Kluyveromyces_dobzhanskii_GEM): Butanoate metabolism
Organism: an organism that the file does not name
19 reactions and 9 genes.

reaction | equation | compartment | EC | gene rule | PMID
arm_r_0016: 2-aceto-2-hydroxybutanoate synthase (arm) | 2-oxobutanoate + H+ + pyruvate -> pmet_r_0016 | mitochondrion | - | (A0A0A8LCQ0_9SACH and A0A0A8LA23_9SACH) or A0A0A8LA23_9SACH | -
r_0016No1: 2-aceto-2-hydroxybutanoate synthase (No1) | pmet_r_0016 [mitochondrion] + 1.7253e-05 prot_A0A0A8LA23 [cytoplasm] + 1.7253e-05 prot_A0A0A8LCQ0 [cytoplasm] -> (S)-2-acetyl-2-hydroxybutanoate [mitochondrion] + CO2 [mitochondrion] | several | - | A0A0A8LCQ0_9SACH and A0A0A8LA23_9SACH | -
r_0016No2: 2-aceto-2-hydroxybutanoate synthase (No2) | pmet_r_0016 [mitochondrion] + 1.7253e-05 prot_A0A0A8LA23 [cytoplasm] -> (S)-2-acetyl-2-hydroxybutanoate [mitochondrion] + CO2 [mitochondrion] | several | - | A0A0A8LA23_9SACH | -
arm_r_0097: acetolactate synthase (arm) | H+ + 2 pyruvate -> pmet_r_0097 | mitochondrion | - | (A0A0A8LCQ0_9SACH and A0A0A8LA23_9SACH) or A0A0A8LA23_9SACH | -
r_0097No1: acetolactate synthase (No1) | 3.4507e-05 prot_A0A0A8LA23 [cytoplasm] + 3.4507e-05 prot_A0A0A8LCQ0 [cytoplasm] + pmet_r_0097 [mitochondrion] -> 2-acetyllactic acid [mitochondrion] + CO2 [mitochondrion] | several | - | A0A0A8LCQ0_9SACH and A0A0A8LA23_9SACH | -
r_0097No2: acetolactate synthase (No2) | 3.4507e-05 prot_A0A0A8LA23 [cytoplasm] + pmet_r_0097 [mitochondrion] -> 2-acetyllactic acid [mitochondrion] + CO2 [mitochondrion] | several | - | A0A0A8LA23_9SACH | -
r_0003: (R,R)-butanediol dehydrogenase | (R,R)-2,3-butanediol + NAD -> (R)-acetoin + H+ + NADH | cytoplasm | 1.1.1.4 | A0A0A8LAQ5_9SACH | -
r_0003_REV: (R,R)-butanediol dehydrogenase (reversible) | (R)-acetoin + H+ + NADH -> (R,R)-2,3-butanediol + NAD | cytoplasm | 1.1.1.4 | A0A0A8LAQ5_9SACH | -
r_0068: 4-aminobutyrate transaminase | 2-oxoglutarate + gamma-aminobutyrate -> L-glutamate + succinic semialdehyde | cytoplasm | 2.6.1.19 | A0A0A8LDA0_9SACH | -
r_0469No1: glutamate decarboxylase (No1) | H+ + L-glutamate + 3.6075e-05 prot_A0A0A8L005 -> CO2 + gamma-aminobutyrate | cytoplasm | - | A0A0A8L005_9SACH | -
arm_r_1023: succinate-semialdehyde dehydrogenase (NADP) (arm) | H2O + NADP(+) + succinic semialdehyde -> pmet_r_1023 | cytoplasm | - | A0A0A8LCI6_9SACH or A0A0A8L9S3_9SACH | -
r_1023No1: succinate-semialdehyde dehydrogenase (NADP) (No1) | pmet_r_1023 + 1.5783e-06 prot_A0A0A8LCI6 -> 2 H+ + NADPH + succinate | cytoplasm | - | A0A0A8LCI6_9SACH | -
r_1023No2: succinate-semialdehyde dehydrogenase (NADP) (No2) | pmet_r_1023 + 1.5783e-06 prot_A0A0A8L9S3 -> 2 H+ + NADPH + succinate | cytoplasm | - | A0A0A8L9S3_9SACH | -
r_0103: acetyl-CoA C-acetyltransferase | 2 acetyl-CoA -> acetoacetyl-CoA + CoA | cytoplasm | 2.3.1.9 | A0A0A8L6J9_9SACH | -
r_0103_REV: acetyl-CoA C-acetyltransferase (reversible) | acetoacetyl-CoA + CoA -> 2 acetyl-CoA | cytoplasm | 2.3.1.9 | A0A0A8L6J9_9SACH | -
r_0559No1: hydroxymethylglutaryl CoA synthase (No1) | acetoacetyl-CoA + acetyl-CoA + H2O + 0.0041646 prot_A0A0A8L4H2 -> 3-hydroxy-3-methylglutaryl-CoA + CoA + H+ | cytoplasm | - | A0A0A8L4H2_9SACH | -
r_0104: acetyl-CoA C-acetyltransferase | 2 acetyl-CoA -> acetoacetyl-CoA + CoA | mitochondrion | 2.3.1.9 | A0A0A8L6J9_9SACH | -
r_0104_REV: acetyl-CoA C-acetyltransferase (reversible) | acetoacetyl-CoA + CoA -> 2 acetyl-CoA | mitochondrion | 2.3.1.9 | A0A0A8L6J9_9SACH | -
r_0560No1: hydroxymethylglutaryl CoA synthase (No1) | acetoacetyl-CoA [mitochondrion] + acetyl-CoA [mitochondrion] + H2O [mitochondrion] + 0.0041646 prot_A0A0A8L4H2 [cytoplasm] -> 3-hydroxy-3-methylglutaryl-CoA [mitochondrion] + CoA [mitochondrion] + H+ [mitochondrion] | several | - | A0A0A8L4H2_9SACH | -